glycine biosynthesis II in Clostridium sp. CAG:914
Subsystem of 1262846.0 (lanl/friendlyNets), a genome-scale metabolic model of Clostridium sp. CAG:914. It holds 3 reactions.
The model file names no subsystems; reactions are grouped by the subsystem or pathway that their identifiers have in BiGG, VMH, KEGG or MetaCyc, so a group may be only a fragment of its pathway.

reaction | equation | compartment | EC | gene rule | PMID
RXN-8629 | DIHYDROLIPOYL-GCVH + NAD → PROTEIN-LIPOYLLYSINE + NADH + H+ | cytosol | 1.8.1.4 | - | -
glycine:H-protein-lipoyllysine oxidoreductase (decarboxylating, acceptor-amino-methylating) | Glycine + H+ + PROTEIN-LIPOYLLYSINE → CO2 + AMINOMETHYLDIHYDROLIPOYL-GCVH | cytosol | 1.4.4.2 | - | -
[protein]-8-S-aminomethyldihydrolipoyllysine:tetrahydrofolate aminomethyltransferase (ammonia-forming) | AMINOMETHYLDIHYDROLIPOYL-GCVH + Tetrahydrofolate → NH3 + 5-10-Methylenetetrahydrofolate + DIHYDROLIPOYL-GCVH | cytosol | 2.1.2.10 | - | -